Biotin metabolism in Acinetobacter baumannii AB5256
Subsystem of AGORA2 Acinetobacter baumannii AB5256, a genome-scale metabolic model of Acinetobacter baumannii AB5256, version 2.01. It holds 15 reactions and 8 genes.

1. 8-amino-7-oxononanoate synthase, EC 2.3.1.47
   L-alanine + H+ + Pimeloyl-CoA <-> 8-Amino-7-oxononanoate + CO2 + CoA  (cytosol)

2. adenosylmethionine-8-amino-7-oxononanoate transaminase, EC 2.6.1.62
   8-Amino-7-oxononanoate + S-Adenosyl-L-methionine <-> S-Adenosyl-4-methylthio-2-oxobutanoate + 7,8-Diaminononanoate  (cytosol)
   Genes: 1116235.3.1503.peg

3. dethiobiotin synthase, EC 6.3.3.3
   ATP + CO2 + 7,8-Diaminononanoate -> ADP + Dethiobiotin + 3 H+ + phosphate  (cytosol)
   Genes: 1116235.3.1506.peg

4. Biotin synthase, EC 2.8.1.6
   S-Adenosyl-L-methionine + Dethiobiotin + Sulfur -> Biotin + 5-Deoxyadenosine + H+ + L-methionine  (cytosol)
   Genes: 1116235.3.2384.peg

5. biotin-carboxyl-carrier-protein:carbon-dioxide ligase (ADP-forming)
   Holocarboxylase (biotin covalent bound to Lys residue of apoC) + ATP + Bicarbonate -> ADP + Carboxybiotin-carboxyl-carrier protein + H+ + phosphate  (cytosol)
   Genes: unknown genes and (H022_RS0115280 or H022_RS0114030) and (H022_RS0114030 or H022_RS0115275)

6. Malonyl-CoA methyltransferase BioC, EC 2.1.1.197
   S-Adenosyl-L-methionine + Malonyl-CoA -> S-Adenosyl-L-homocysteine + Malonyl-CoA methyl ester  (cytosol)

7. Malonyl-CoA condensation catalyzed by FabH
   H+ + Malonyl-[acyl-carrier protein] + Malonyl-CoA methyl ester -> 3-ketoglutaryl-ACP methyl ester + CO2 + CoA  (cytosol)

8. 3-ketoacyl-ACP-reductase (FabG)
   3-ketoglutaryl-ACP methyl ester + H+ + NADPH -> 3-hydroxyglutaryl-ACP methyl ester + NADP+  (cytosol)

9. 3-hydroxyacyl-ACP-dehydratase (FabZ)
   3-hydroxyglutaryl-ACP methyl ester -> Enoylglutaryl-ACP methyl ester + H2O  (cytosol)

10. Enoyl-ACP-reductase (FabI)
   Enoylglutaryl-ACP methyl ester + H+ + NADPH -> Glutaryl-ACP methyl ester + NADP+  (cytosol)

11. Glutaryl-ACP condensation catalyzed by FabB or FabF
   Glutaryl-ACP methyl ester + H+ + Malonyl-[acyl-carrier protein] -> 3-ketopimeloyl-ACP methyl ester + acyl carrier protein + CO2  (cytosol)

12. 3-ketoacyl-ACP-reductase (FabG)
   3-ketopimeloyl-ACP methyl ester + H+ + NADPH -> 3-hydroxypimeloyl-ACP methyl ester + NADP+  (cytosol)

13. 3-hydroxyacyl-ACP-dehydratase (FabZ)
   3-hydroxypimeloyl-ACP methyl ester -> Enoylpimeloyl-ACP methyl ester + H2O  (cytosol)

14. Enoyl-ACP-reductase (FabI)
   Enoylpimeloyl-ACP methyl ester + H+ + NADPH -> NADP+ + Pimeloyl-ACP methyl ester  (cytosol)

15. Cleavage of ester from pimeloyl-ACP methyl ester (BioH), EC 3.1.1.85
   H2O + Pimeloyl-ACP methyl ester -> H+ + methanol + Pimeloyl-ACP  (cytosol)
   Genes: 1116235.3.1502_5.peg or 1116235.3.876_5.peg